Ubiquinone and other terpenoid-quinone biosynthesis in Arabidopsis thaliana
Subsystem of Model Exported from COBRA Toolbox (emilpaulitz/PCM), a genome-scale metabolic model of Arabidopsis thaliana. It holds 18 reactions and 14 genes.

1. phytyl-diphosphate:homogentisate phytyltransferase (decarboxylating) (R07500), EC 2.5.1.115
   [PR010401] Phytyl_diphosphate + Homogentisate → CO2, carbon dioxide + Diphosphate, Pyrophosphate + 2-Methyl-6-phytylquinol  (chloroplast)
   Genes: HPT1 [At2g18950]
   Rhea 37975, 37976; KEGG R07500; MetaNetX MNXR145202
   Note: Imported from aragem model, gpr from Uniprot

2. S-adenosyl-L-methionine:2-methyl-6-phytyl-1,4-benzoquinol C3-methyltransferase (R07501), EC 2.1.1.295
   S-Adenosylmethionine + 2-Methyl-6-phytylquinol ⇌ Adenosylhomocysteine + H+, proton + 2,3-Dimethyl-5-phytylquinol  (chloroplast)
   Genes: APG1 [At3g63410]
   Rhea 37979, 37980; KEGG R07501; MetaNetX MNXR198492

3. S-adenosyl-L-methionine:2-phytyl-1,4-naphthoquinol C-methyltransferase (R04994), EC 2.1.1.329
   S-Adenosylmethionine + Demethylphylloquinol ⇌ Adenosylhomocysteine + H+, proton + Phylloquinol  (chloroplast)
   Genes: MENG [At1g23360]
   Rhea 40551, 40552; KEGG R04994; MetaNetX MNXR109275

4. chorismate hydroxymutase (R01717), EC 5.4.4.2
   2 H+, proton + Chorismate ⇌ Isochorismate  (chloroplast)
   Genes: ICS2 [At1g18870] or EDS16 [At1g74710]
   Rhea 18985, 18986; KEGG R01717; MetaNetX MNXR100784

5. 2-succinyl-5-enolpyruvyl-6-hydroxy-3-cyclohexene-1-carboxylate synthase (R08165), EC 2.2.1.9
   alpha-Ketoglutarate, 2-Oxoglutarate + 2 H+, proton + Isochorismate → CO2, carbon dioxide + 2-Succinyl-5-enolpyruvyl-6-hydroxy-3-cyclohexene-1-carboxylate  (chloroplast)
   Genes: At1g68890/At1g68900
   Rhea 25593, 25594; KEGG R08165; MetaNetX MNXR146404
   Note: Imported from aragem model, gpr from Uniprot

6. 2-succinyl-6-hydroxy-2,4-cyclohexadiene-1-carboxylate synthase (R08166), EC 4.2.99.20
   2-Succinyl-5-enolpyruvyl-6-hydroxy-3-cyclohexene-1-carboxylate → Pyruvate + H+, proton + (1R,6R)-6-Hydroxy-2-succinylcyclohexa-2,4-diene-1-carboxylate  (chloroplast)
   Genes: At1g68890/At1g68900
   Rhea 25597, 25598; KEGG R08166; MetaNetX MNXR150168
   Note: Imported from aragem model, gpr from Uniprot

7. O-succinylbenzoate:CoA ligase (AMP-forming) (R04030), EC 6.2.1.26
   Adenosine 5-triphosphate + CoA + 3 H+, proton + 2-Succinylbenzoate → Diphosphate, Pyrophosphate + Adenosine 5-monophosphate + 2-Succinylbenzoyl-CoA  (chloroplast)
   Genes: AAE14 [At1g30520]
   Rhea 17009, 17010; KEGG R04030; MetaNetX MNXR146487
   Note: Imported from aragem model, gpr from Uniprot

8. 4-(2-carboxyphenyl)-4-oxobutanoyl-CoA dehydratase (cyclizing) (R07263), EC 4.1.3.36
   2-Succinylbenzoyl-CoA → H2O, water + 1,4-Dihydroxy-2-naphthoyl-CoA  (chloroplast)
   Genes: GRMZM2G060156_T01.CDS or GRMZM2G060156_T02.CDS
   Rhea 26562, 26563; KEGG R07263; MetaNetX MNXR110946
   Note: Evidence and GPR from Uniprot or BRENDA

9. NADPH:demethylphylloquinone oxidoreductase (R11061), EC 1.6.5.12
   NADPH + H+, proton + 2-Phytyl-1,4-naphthoquinone ⇌ NADP+ + Demethylphylloquinol  (chloroplast)
   Genes: NDC1 [At5g08740]
   Rhea 47744, 47745; KEGG R11061; MetaNetX MNXR114364

10. S-adenosyl-L-methionine:6-geranylgeranyl-2-methylbenzene-1,4-diol C3-methyltransferase (R10710), EC 2.1.1.295
   S-Adenosylmethionine + 6-Geranylgeranyl-2-methylbenzene-1,4-diol ⇌ Adenosylhomocysteine + H+, proton + 6-Geranylgeranyl-2,3-dimethylbenzene-1,4-diol  (chloroplast)
   Genes: APG1 [At3g63410]
   Rhea 38007, 38008; KEGG R10710; MetaNetX MNXR114029

11. NADH:phylloquinone oxidoreductase (R03816), EC 1.6.5.2
   NADH + H+, proton + Phylloquinone → NAD+ + Phylloquinol  (chloroplast)
   Rhea 74075, 74076; KEGG R03816; MetaNetX MNXR108448
   Note: Evidence and GPR from Uniprot or BRENDA

12. (1R,6R)-6-hydroxy-2-succinylcyclohexa-2,4-diene-1-carboxylate hydrolyase (2-succinylbenzoate-forming) (R04031), EC 4.2.1.113
   (1R,6R)-6-Hydroxy-2-succinylcyclohexa-2,4-diene-1-carboxylate → H2O, water + 2-Succinylbenzoate  (chloroplast)
   Genes: At1g68890/At1g68900
   Rhea 10196, 10197; KEGG R04031; MetaNetX MNXR148517
   Note: Imported from aragem model, gpr from Uniprot

13. gamma-tocopherol lyase (decyclizing) (R07502), EC 5.5.1.24
   2,3-Dimethyl-5-phytylquinol ⇌ gamma-Tocopherol  (chloroplast)
   Genes: VTE1 [At4g32770]
   Rhea 37983, 37984; KEGG R07502; MetaNetX MNXR146509

14. S-adenosyl-L-methionine:gamma-tocopherol 5-O-methyltransferase (R07236), EC 2.1.1.95
   S-Adenosylmethionine + gamma-Tocopherol → Adenosylhomocysteine + H+, proton + alpha-Tocopherol  (chloroplast)
   Genes: G-TMT [At1g64970]
   Rhea 24012, 24013; KEGG R07236; MetaNetX MNXR146572
   Note: Imported from aragem model, gpr from Uniprot

15. delta-tocopherol lyase (decyclizing) (R07503), EC 5.5.1.24
   2-Methyl-6-phytylquinol ⇌ delta-Tocopherol  (chloroplast)
   Genes: VTE1 [At4g32770]
   Rhea 37987, 37988; KEGG R07503; MetaNetX MNXR195590

16. S-adenosyl-L-methionine:delta-tocopherol 5-O-methyltransferase (R07504), EC 2.1.1.95
   S-Adenosylmethionine + delta-Tocopherol → Adenosylhomocysteine + H+, proton + beta-Tocopherol  (chloroplast)
   Genes: G-TMT [At1g64970]
   Rhea 37991, 37992; KEGG R07504; MetaNetX MNXR188926
   Note: Imported from aragem model, gpr from Uniprot

17. geranylgeranyl-diphosphate:homogentisate geranylgeranyltransferase (R10708), EC 2.5.1.116
   Geranylgeranyl_diphosphate + Homogentisate → CO2, carbon dioxide + Diphosphate, Pyrophosphate + 6-Geranylgeranyl-2-methylbenzene-1,4-diol  (chloroplast)
   Genes: Os06g0646900
   Rhea 38003, 38004; KEGG R10708; MetaNetX MNXR114027
   Note: Imported from aragem model, gpr from Uniprot

18. phytyl-diphosphate:2-carboxy-1,4-naphthoquinone phytyltransferase (R12255), EC 2.5.1.130
   [PR010401] Phytyl_diphosphate + 2-Carboxy-1,4-naphthoquinone → CO2, carbon dioxide + Diphosphate, Pyrophosphate + 2-Phytyl-1,4-naphthoquinone  (chloroplast)
   Genes: ABC4 [At1g60600]
   Rhea 47740, 47741; KEGG R12255; MetaNetX MNXR121957
   Note: Evidence and GPR from Uniprot or BRENDA

Genes: G-TMT, HPT1, APG1, VTE1, MENG, ICS2, EDS16, At1g68890/At1g68900, AAE14, Os06g0646900, NDC1, ABC4, GRMZM2G060156_T01.CDS, GRMZM2G060156_T02.CDS